Organism: Rattus norvegicus
Category: Metabolic

Summary:
A triglyceride (TG, triacylglycerol, TAG, or triacylglyceride) is an ester derived from glycerol and three fatty acids. Triglycerides are the main constituents of body fat in humans and other animals, as well as vegetable fat. They are also present in the blood to enable the bidirectional transference of adipose fat and blood glucose from the liver, and are a major component of human skin oils (Wikipedia). De novo biosynthesis of triglycerides is also known as the phosphatidic acid pathway, and it is mainly associated with the liver and adipose tissue. All membrane-localized enzymes are coloured dark green in the image. First, dihydroxyacetone phosphate (or glycerone phosphate) from glycolysis is used by the cytosolic enzyme glycerol-3-phosphate dehydrogenase [NAD(+)] to synthesize sn-glycerol 3-phosphate. Second, the mitochondrial outer membrane enzyme glycerol-3-phosphate acyltransferase esterifies an acyl-group to the sn-1 position of sn-glycerol 3-phosphate to form 1-acyl-sn-glycerol 3-phosphate (lysophosphatidic acid or LPA). The next three steps are localized to the endoplasmic reticulum membrane. The enzyme 1-acyl-sn-glycerol-3-phosphate acyltransferase converts LPA into phosphatidic acid (1,2-diacyl-sn-glycerol 3-phosphate) by esterifying an acyl-group to the sn-2 position of the glycerol backbone. Next, magnesium-dependent phosphatidate phosphatase catalyzes the conversion of phosphatidic acid into diacylglycerol. Last, the enzyme diacylglycerol O-acyltransferase synthesizes triacylglycerol from diacylglycerol and a fatty acyl-CoA.

Steps:
1. NADH + Dihydroxyacetone phosphate + Hydrogen Ion => NAD + Glycerol 3-phosphate; enzyme: Glycerol-3-phosphate dehydrogenase [NAD(+)], cytoplasmic (Gpd1l)
2. Eicosanoyl-CoA + Glycerol 3-phosphate => Coenzyme A + LPA(20:0/0:0); enzyme: Glycerol-3-phosphate acyltransferase 2, mitochondrial (Gpat2)
3. Transport: LPA(20:0/0:0) [Mitochondrial Outer Membrane] => LPA(20:0/0:0) [Endoplasmic Reticulum Membrane]
4. LPA(20:0/0:0) + Isoheptadecanoyl-CoA => Coenzyme A + PA(20:0/i-17:0); enzyme: 1-acylglycerol-3-phosphate O-acyltransferase 1
5. Water + PA(20:0/i-17:0) => DG(20:0/i-17:0/0:0) + Phosphate; enzyme: Lipin 2
6. Isotetracosanoyl-CoA + DG(20:0/i-17:0/0:0) => Coenzyme A + TG(20:0/i-17:0/i-24:0); enzyme: Diacylglycerol O-acyltransferase (Dgat1)

Linked pathways:
Glycolysis via Dihydroxyacetone phosphate

Proteins:
Glycerol-3-phosphate dehydrogenase [NAD(+)] (Gpd1l, D3ZAP9); Glycerol-3-phosphate acyltransferase 2, mitochondrial (Gpat2, D3ZI76); 1-acylglycerol-3-phosphate O-acyltransferase 1; Lipin 2; Diacylglycerol O-acyltransferase 1 (Dgat1, Q9ERM3)

Metabolites:
Coenzyme A; DG(20:0/i-17:0/0:0); Dihydroxyacetone phosphate; Eicosanoyl-CoA; Glycerol 3-phosphate; Hydrogen Ion; Isoheptadecanoyl-CoA; Isotetracosanoyl-CoA; LPA(20:0/0:0); NAD; NADH; PA(20:0/i-17:0); Phosphate; TG(20:0/i-17:0/i-24:0); Water

Pathway: De Novo Triacylglycerol Biosynthesis TG(20:0/i-17:0/i-24:0) (SMP0105708, PW106749)